Cysteine Metabolism in an organism or community that the file does not name
Subsystem of LC (Chrats-Melkonian/mi_cheese), a genome-scale metabolic model of an organism or community that the file does not name. It holds 13 reactions and 12 genes.
The model file names no subsystems; reactions are grouped by the subsystem or pathway that their identifiers have in BiGG, VMH, KEGG or MetaCyc, so a group may be only a fragment of its pathway.

- Cys-Gly + H2O → L-Cysteine + Glycine in the cytosol. Alanyl aminopeptidase (cys-gly) (EC 3.4.13.18), encoded by CHCC5614_ID_10_44 or CHCC5614_ID_40_15.
- O-Acetyl-L-serine + Reduced thioredoxin + Thiosulfate ⇌ Acetate + L-Cysteine + H+ + Sulfite + Oxidized thioredoxin in the cytosol. Cysteine synthase  Thiosulfate (EC 2.5.1.47, 2.5.1.49, 4.2.99.8), encoded by CHCC5614_ID_40_12.
- L-Cysteine + H2O → Hydrogen sulfide + Ammonium + Pyruvate in the cytosol. Cysteine Desulfhydrase (EC 4.4.1.8), encoded by CHCC5614_ID_27_62.
- O-Acetyl-L-serine + Hydrogen sulfide → Acetate + L-Cysteine + H+ in the cytosol. Cysteine synthase (EC 2.5.1.65), encoded by CHCC5614_ID_40_12 or CHCC5614_ID_55_31.
- L-Cysteine → L-Alanine + Sulfur in the cytosol. Cysteine desulfurase, encoded by CHCC5614_ID_19_53.
- O-Acetyl-L-serine + Hydrogen sulfide → Acetate + L-Cysteine in the cytosol. Cysteine synthase (EC 2.5.1.47, 2.5.1.65), encoded by CHCC5614_ID_40_12.
- 5 H+ + 3 NADPH + Sulfite → 3 H2O + Hydrogen sulfide + 3 NADP+ in the cytosol. Sulfite reductase  NADPH2 (EC 1.8.1.2), encoded by CHCC5614_ID_1_40.
- ATP + GTP + H2O + Sulfate → Adenosine 5'-phosphosulfate + GDP + Phosphate + Diphosphate in the cytosol. Sulfate adenyltransferase (EC 2.7.7.4), encoded by CHCC5614_ID_19_51 or CHCC5614_ID_20_8.
- Adenosine 5'-phosphosulfate + ATP → ADP + H+ + 3'-Phosphoadenylyl sulfate in the cytosol. Adenylyl-sulfate kinase (EC 2.7.1.25), no gene assigned.
- 3'-Phosphoadenylyl sulfate + Reduced thioredoxin → 2 H+ + Adenosine 3',5'-bisphosphate + Sulfite + Oxidized thioredoxin in the cytosol. Phosphoadenylyl-sulfate reductase (thioredoxin) (EC 1.8.4.8), encoded by CHCC5614_ID_28_26.
- H2O + Adenosine 3',5'-bisphosphate → AMP + Phosphate in the cytosol. 3',5'-bisphosphate nucleotidase (EC 3.1.3.7), no gene assigned.
- Acetyl-CoA + L-Serine ⇌ O-Acetyl-L-serine + CoA in the cytosol. Serine O-acetyltransferase (EC 2.3.1.30), encoded by CHCC5614_ID_19_59.
- O-Acetyl-L-serine + Thiosulfate → Acetate + S-Sulfo-L-cysteine in the cytosol. O-acetyl-L-serine sulfhydrylase (EC 2.5.1.47), encoded by CHCC5614_ID_29_5 or CHCC5614_ID_40_12.